One subsystem of filtered-Reactions.tbl (DriesClose/Validation-PaRMMoSaHN), a genome-scale metabolic model of an organism or community that the file does not name: 15 reactions and 3 genes.

1. Pyruvate:carbon-dioxide ligase (ADP-forming), EC 6.4.1.1
   Pyruvate + ATP + H2CO3 -> Phosphate + H+ + ADP + Oxaloacetate  (cytosol)
   Genes: KDHFCO_03370

2. citrate hydroxymutase, EC 4.2.1.3, 4.2.1.4
   Citrate <-> Isocitrate  (cytosol)
   Genes: KDHFCO_03380

3. Isocitrate:NADP+ oxidoreductase (decarboxylating), EC 1.1.1.42
   NADP + Isocitrate -> CO2 + 2-Oxoglutarate + NADPH  (cytosol)
   Genes: KDHFCO_03385

4. Isocitrate:NADP+ oxidoreductase (decarboxylating), EC 1.1.1.42
   NADP + Isocitrate <-> H+ + NADPH + Oxalosuccinate  (cytosol)
   Genes: KDHFCO_03385

5. oxalosuccinate carboxy-lyase (2-oxoglutarate-forming), EC 1.1.1.42
   H+ + Oxalosuccinate -> CO2 + 2-Oxoglutarate  (cytosol)
   Genes: KDHFCO_03385

6. Isocitrate:NADP+ oxidoreductase, EC 1.1.1.42
   NADP + D-threo-Isocitric acid <-> H+ + NADPH + Oxalosuccinate  (cytosol)
   Genes: KDHFCO_03385

7. Isocitrate:NADP+ oxidoreductase, EC 1.1.1.42
   NADP + D-erythro-Isocitric acid <-> H+ + NADPH + Oxalosuccinate  (cytosol)
   Genes: KDHFCO_03385

8. isocitrate hydro-lyase (cis-aconitate-forming), EC 4.2.1.3, 4.2.1.4
   Isocitrate <-> H2O + cis-Aconitate  (cytosol)
   Genes: KDHFCO_03380

9. citrate hydro-lyase (cis-aconitate-forming), EC 4.2.1.3, 4.2.1.4
   Citrate <-> H2O + cis-Aconitate  (cytosol)
   Genes: KDHFCO_03380

10. isocitrate hydro-lyase (cis-aconitate-forming), EC 4.2.1.3, 4.2.1.4
   D-threo-Isocitric acid <-> H2O + cis-Aconitate  (cytosol)
   Genes: KDHFCO_03380

11. isocitrate hydro-lyase (cis-aconitate-forming), EC 4.2.1.3, 4.2.1.4
   D-erythro-Isocitric acid <-> H2O + cis-Aconitate  (cytosol)
   Genes: KDHFCO_03380

12. citrate hydroxymutase, EC 4.2.1.3, 4.2.1.4
   Citrate <-> D-threo-Isocitric acid  (cytosol)
   Genes: KDHFCO_03380

13. Isocitrate:NADP+ oxidoreductase (decarboxylating), EC 1.1.1.42
   NADP + D-threo-Isocitric acid -> CO2 + 2-Oxoglutarate + NADPH  (cytosol)
   Genes: KDHFCO_03385

14. citrate hydroxymutase, EC 4.2.1.3, 4.2.1.4
   Citrate <-> D-erythro-Isocitric acid  (cytosol)
   Genes: KDHFCO_03380

15. Isocitrate:NADP+ oxidoreductase (decarboxylating), EC 1.1.1.42
   NADP + D-erythro-Isocitric acid -> CO2 + 2-Oxoglutarate + NADPH  (cytosol)
   Genes: KDHFCO_03385

Subsystem: reductive TCA cycle I